# Cardiolipin Biosynthesis CL(i-12:0/i-12:0/21:0/21:0) (SMP0431135)

Organism: Mus musculus
Category: Metabolite Pathway / Metabolic

## Summary
Cardiolipin (CL) is an important component of the inner mitochondrial membrane where it constitutes about 20% of the total lipid composition. It is essential for the optimal function of numerous enzymes that are involved in mitochondrial energy metabolism (Wikipedia). Cardiolipin biosynthesis occurs mainly in the mitochondria, but there also exists an alternative synthesis route for CDP-diacylglycerol that takes place in the endoplasmic reticulum. This second route may supplement this pathway. All membrane-localized enzymes are coloured dark green in the image. First, dihydroxyacetone phosphate (or glycerone phosphate) from glycolysis is used by the cytosolic enzyme glycerol-3-phosphate dehydrogenase [NAD(+)] to synthesize sn-glycerol 3-phosphate. Second, the mitochondrial outer membrane enzyme glycerol-3-phosphate acyltransferase esterifies an acyl-group to the sn-1 position of sn-glycerol 3-phosphate to form 1-acyl-sn-glycerol 3-phosphate (lysophosphatidic acid or LPA). Third, the enzyme 1-acyl-sn-glycerol-3-phosphate acyltransferase converts LPA into phosphatidic acid (PA or 1,2-diacyl-sn-glycerol 3-phosphate) by esterifying an acyl-group to the sn-2 position of the glycerol backbone. PA is then transferred to the inner mitochondrial membrane to continue cardiolipin synthesis. Fourth, magnesium-dependent phosphatidate cytidylyltransferase catalyzes the conversion of PA into CDP-diacylglycerol. Fifth, CDP-diacylglycerol--glycerol-3-phosphate 3-phosphatidyltransferase synthesizes phosphatidylglycerophosphate (PGP). Sixth, phosphatidylglycerophosphatase and protein-tyrosine phosphatase dephosphorylates PGP to form phosphatidylglycerol (PG). Last, cardiolipin synthase catalyzes the synthesis of cardiolipin by transferring a phosphatidyl group from a second CDP-diacylglycerol to PG. It requires a divalent metal cation cofactor.

## Reactions among these elements
1. Dihydroxyacetone phosphate + NADH => Glycerol 3-phosphate + NAD; catalyst: Glycerol-3-phosphate dehydrogenase [NAD(+)], cytoplasmic (Gpd1)
2. Isododecanoyl-CoA + Glycerol 3-phosphate => Coenzyme A + LysoPA(i-12:0/0:0); catalyst: Glycerol-3-phosphate acyltransferase
3. LysoPA(i-12:0/0:0) + Isododecanoyl-CoA => PA(i-12:0/i-12:0) + Coenzyme A; catalyst: 1-Acyl-sn-glycerol-3-phosphate acyltransferase epsilon
4. Cytidine triphosphate + PA(i-12:0/i-12:0) => Pyrophosphate + CDP-DG(i-12:0/i-12:0); catalyst: Phosphatidate cytidylyltransferase 2
5. CDP-DG(i-12:0/i-12:0) + Glycerol 3-phosphate => PGP(i-12:0/i-12:0) + Cytidine monophosphate; catalyst: CDP-diacylglycerol--glycerol-3-phosphate 3-phosphatidyltransferase, mitochondrial

## Proteins
Glycerol-3-phosphate dehydrogenase [NAD(+)], cytoplasmic (Gpd1, P13707); Glycerol-3-phosphate dehydrogenase [NAD(+)], cytoplasmic (Gpd1, Q5DTS5); 1-Acyl-sn-glycerol-3-phosphate acyltransferase epsilon (Agpat5, Q9D1E8); 1-acyl-sn-glycerol-3-phosphate acyltransferase epsilon (Agpat5, Q8CGN6); Phosphatidate cytidylyltransferase 2 (Cds2, Q99L43); Phosphatidate cytidylyltransferase 2 (Cds2, Q6NSU1); CDP-diacylglycerol--glycerol-3-phosphate 3-phosphatidyltransferase, mitochondrial (Pgs1, Q8BHF7); CDP-diacylglycerol--glycerol-3-phosphate 3-phosphatidyltransferase, mitochondrial (Pgs1, Q8R4R7); Phosphatidylglycerophosphatase and protein-tyrosine phosphatase 1 (Ptpmt1, Q66GT5); Phosphatidylglycerophosphatase and protein-tyrosine phosphatase 1 (Ptpmt1, Q9D622); Glycerol-3-phosphate acyltransferase; Cardiolipin synthase

## Genes in the diagram
Gpam, Crls1

## Metabolites
CDP-DG(i-12:0/i-12:0); Coenzyme A; Cytidine monophosphate; Cytidine triphosphate; Dihydroxyacetone phosphate; Glycerol 3-phosphate; Hydrogen Ion; Isododecanoyl-CoA; LysoPA(i-12:0/0:0); NAD; NADH; PA(i-12:0/i-12:0); PG(16:0/16:0); PGP(i-12:0/i-12:0); Phosphate; Pyrophosphate; Water

## References
PMID 3027100, PMID 3755721, PMID 3015943, PMID 1721057, PMID 16682971, PMID 16141072